Metabolic pathways - Escherichia coli O111:H- 11128 (EHEC) (part 8 of 10)
KEGG pathway eoi01100
Organism: Escherichia coli O111:H- 11128 (EHEC) (Prokaryotes > Bacteria > Enterobacteria > Escherichia)
The steps and any description are KEGG's general ones. This genome's genes are matched to them by orthology.

## Further reactions
D-Fructose 1-phosphate <=> Glycerone phosphate. D-Fructose 1-phosphate <=> Glycerone phosphate + D-Glyceraldehyde (R02568, EC 4.1.2.13). Catalysed by fructose-bisphosphate aldolase, class II: fbaA; fructose-bisphosphate aldolase, class I: fbaB.
D-Fructose 1-phosphate <=> D-Fructose 1,6-bisphosphate. ATP + D-Fructose 1-phosphate <=> ADP + D-Fructose 1,6-bisphosphate (R13203, EC 2.7.1.56). Catalysed by 1-phosphofructokinase: fruK (ECO111_2886).
D-Mannose <=> D-Mannose 6-phosphate. Protein N(pi)-phospho-L-histidine + D-Mannose <=> Protein histidine + D-Mannose 6-phosphate (R02630, EC 2.7.1.191). Catalysed by mannose PTS system EIIAB component: manX (ECO111_2324); mannose PTS system EIIC component: manY (ECO111_2325); mannose PTS system EIID component: manZ (ECO111_2326).
D-Fructose <=> D-Fructose 1-phosphate. Protein N(pi)-phospho-L-histidine + D-Fructose <=> Protein histidine + D-Fructose 1-phosphate (R03232, EC 2.7.1.202). Catalysed by fructose PTS system EIIBC or EIIC component: fruA (ECO111_2885).
alpha-D-Glucose <=> beta-D-Glucose (R01602, EC 5.1.3.3). Catalysed by aldose 1-epimerase: galM, yihR.
beta-D-Glucose <=> beta-D-Glucose 6-phosphate. ATP + beta-D-Glucose <=> ADP + beta-D-Glucose 6-phosphate (R01600, EC 2.7.1.2). Catalysed by glucokinase: glk.
alpha-D-Glucose 6-phosphate <=> alpha-D-Glucose. Protein N(pi)-phospho-L-histidine + D-Glucose <=> Protein histidine + alpha-D-Glucose 6-phosphate (R02738, EC 2.7.1.199). Catalysed by sugar PTS system EIIA component: crr (ECO111_3147); glucose PTS system EIICB or EIICBA component: ptsG (ECO111_1378); maltose/glucose PTS system EIICB component: malX (ECO111_2090).
CTP <=> CMP. CTP + H2O <=> CMP + Diphosphate (R00515, EC 3.6.1.65, 3.6.1.9, 3.6.1.-). Catalysed by nucleoside triphosphate diphosphatase: mazG; nucleoside triphosphate pyrophosphatase: yhdE (ECO111_4067); (d)CTP diphosphatase: nudG (ECO111_2270).
CMP <=> Cytosine. CMP + H2O <=> Cytosine + D-Ribose 5-phosphate (R00510, EC 3.2.2.10). Catalysed by pyrimidine/purine-5'-nucleotide nucleosidase: ygdH.
CMP <=> Cytidine. CMP + H2O <=> Cytidine + Orthophosphate (R00511, EC 3.1.3.5, 3.1.3.-). Catalysed by 5'-nucleotidase: nagD; 5'/3'-nucleotidase: surE; pyrimidine 5'-nucleotidase: yjjG (ECO111_5233); 5'-nucleotidase / UDP-sugar diphosphatase: ushA.
Cytidine <=> Uridine. Cytidine + H2O <=> Uridine + Ammonia (R01878, EC 3.5.4.5). Catalysed by cytidine deaminase: cdd (ECO111_2860).
Uridine <=> Uracil. Uridine + H2O <=> Uracil + D-Ribose (R01080, EC 3.2.2.8). Catalysed by pyrimidine-specific ribonucleoside hydrolase: rihA (ECO111_0681); ribosylpyrimidine nucleosidase: rihB (ECO111_2880); non-specific riboncleoside hydrolase: rihC (ECO111_0030).
Uracil <=> Cytosine. Cytosine + H2O <=> Uracil + Ammonia (R00974, EC 3.5.4.1). Catalysed by cytosine/creatinine deaminase: codA (ECO111_0374).
Uracil <=> Pseudouridine 5'-phosphate. Uracil + D-Ribose 5-phosphate <=> Pseudouridine 5'-phosphate + H2O (R01055, EC 4.2.1.70). Catalysed by pseudouridylate synthase: yeiN (ECO111_2883).
Cytidine <=> Cytosine. Cytidine + H2O <=> Cytosine + D-Ribose (R02137, EC 3.2.2.8). Catalysed by pyrimidine-specific ribonucleoside hydrolase: rihA; ribosylpyrimidine nucleosidase: rihB; non-specific riboncleoside hydrolase: rihC.
Cytidine <=> Cytosine. Cytidine + Orthophosphate <=> Cytosine + alpha-D-Ribose 1-phosphate (R02296, EC 2.4.2.2). Catalysed by purine/pyrimidine-nucleoside phosphorylase: yaiE.
CMP <=> Cytidine. ATP + Cytidine <=> ADP + CMP (R00513, EC 2.7.1.48). Catalysed by uridine kinase: udk (ECO111_2787).
CMP <=> Cytidine. UTP + Cytidine <=> UDP + CMP (R00516). Catalysed by uridine kinase: udk.
CMP <=> Cytidine. GTP + Cytidine <=> GDP + CMP (R00517, EC 2.7.1.48). Catalysed by uridine kinase: udk.
CMP <=> Cytidine. dATP + Cytidine <=> dADP + CMP (R01548). Catalysed by uridine kinase: udk.
CMP <=> Cytidine. dGTP + Cytidine <=> dGDP + CMP (R02091). Catalysed by uridine kinase: udk.
CMP <=> Cytidine. dCTP + Cytidine <=> dCDP + CMP (R02371). Catalysed by uridine kinase: udk.
CMP <=> Cytidine. dUTP + Cytidine <=> dUDP + CMP (R02372). Catalysed by uridine kinase: udk.
CDP <=> CMP. ATP + CMP <=> ADP + CDP (R00512, EC 2.7.4.25). Catalysed by CMP/dCMP kinase: cmk (ECO111_0978).
dCTP <=> dCMP. dCTP + H2O <=> dCMP + Diphosphate (R01668, EC 3.6.1.65). Catalysed by (d)CTP diphosphatase: nudG.
dCTP <=> dUTP. dCTP + H2O <=> dUTP + Ammonia (R02325, EC 3.5.4.13). Catalysed by dCTP deaminase: dcd (ECO111_2786).
dUDP <=> dUMP. ATP + dUMP <=> ADP + dUDP (R02098, EC 2.7.4.9). Catalysed by dTMP kinase: tmk.
dUTP <=> UTP. UTP + Formate <=> dUTP + CO2 + H2O (R11635, EC 1.1.98.6). Catalysed by ribonucleoside-triphosphate reductase (formate): nrdD.
CTP <=> dCTP. CTP + Formate <=> dCTP + CO2 + H2O (R11636, EC 1.1.98.6). Catalysed by ribonucleoside-triphosphate reductase (formate): nrdD.
Cadaverine <=> 5-Aminopentanal. Cadaverine + H2O + Oxygen <=> 5-Aminopentanal + Ammonia + Hydrogen peroxide (R06740, EC 1.4.3.21). Catalysed by primary-amine oxidase: tynA (ECO111_1780).
L-Serine <=> D-Serine (R00589, EC 5.1.1.10). Catalysed by amino-acid racemase: ygeA.
L-Serine <=> Dehydroalanine. L-Serine <=> Dehydroalanine + H2O (R00590, EC 4.3.1.17). Catalysed by L-serine dehydratase: sdaA, sdaB, tdcG.
L-Serine <=> 5,10-Methylenetetrahydromethanopterin. L-Serine + 5,6,7,8-Tetrahydromethanopterin <=> 5,10-Methylenetetrahydromethanopterin + Glycine + H2O (R09099, EC 2.1.2.1). Catalysed by glycine hydroxymethyltransferase: glyA.
D-Glycerate <=> 2-Hydroxy-3-oxopropanoate. D-Glycerate + NAD+ <=> 2-Hydroxy-3-oxopropanoate + NADH + H+ (R01745, EC 1.1.1.60). Catalysed by 2-hydroxy-3-oxopropionate reductase: glxR (ECO111_0542), garR (ECO111_3947).
D-Glycerate <=> 2-Hydroxy-3-oxopropanoate. D-Glycerate + NADP+ <=> 2-Hydroxy-3-oxopropanoate + NADPH + H+ (R01747, EC 1.1.1.60). Catalysed by 2-hydroxy-3-oxopropionate reductase: glxR, garR.
Chitobiose <=> N-Acetyl-D-glucosamine. Chitobiose + H2O <=> 2 N-Acetyl-D-glucosamine (R00022, EC 3.2.1.52). Catalysed by beta-N-acetylhexosaminidase: nagZ (ECO111_1384).
Uroporphyrinogen I <=> Coproporphyrinogen I. Uroporphyrinogen I <=> Coproporphyrinogen I + 4 CO2 (R04972, EC 4.1.1.37). Catalysed by uroporphyrinogen decarboxylase: hemE.
Heme <=> Heme O. Heme + H2O + trans,trans-Farnesyl diphosphate <=> Heme O + Diphosphate (R07411, EC 2.5.1.141). Catalysed by heme o synthase: cyoE (ECO111_0461).
Hydroxyproline <=> L-1-Pyrroline-3-hydroxy-5-carboxylate. Hydroxyproline + NAD+ <=> L-1-Pyrroline-3-hydroxy-5-carboxylate + NADH + H+ (R03291, EC 1.5.1.2). Catalysed by pyrroline-5-carboxylate reductase: proC.
Hydroxyproline <=> L-1-Pyrroline-3-hydroxy-5-carboxylate. Hydroxyproline + NADP+ <=> L-1-Pyrroline-3-hydroxy-5-carboxylate + NADPH + H+ (R03293, EC 1.5.1.2). Catalysed by pyrroline-5-carboxylate reductase: proC.
alpha-D-Ribose 1-phosphate <=> D-Ribose 5-phosphate (R01057, EC 5.4.2.2, 5.4.2.7). Catalysed by phosphoglucomutase: pgm; phosphopentomutase: yhfW (ECO111_4189), deoB (ECO111_5243).
UMP <=> UTP. UTP + H2O <=> UMP + Diphosphate (R00662, EC 3.6.1.9, 3.6.1.-). Catalysed by nucleoside triphosphate diphosphatase: mazG; nucleoside triphosphate pyrophosphatase: yhdE; UTP pyrophosphatase: ygjP (ECO111_3907).
UMP <=> Uridine. UMP + H2O <=> Uridine + Orthophosphate (R00963, EC 3.1.3.5, 3.1.3.-). Catalysed by 5'-nucleotidase: nagD; 5'/3'-nucleotidase: surE; pyrimidine 5'-nucleotidase: yjjG; 5'-nucleotidase / UDP-sugar diphosphatase: ushA.
UMP <=> Uracil. UMP + Diphosphate <=> Uracil + 5-Phospho-alpha-D-ribose 1-diphosphate (R00966, EC 2.4.2.9). Catalysed by uracil phosphoribosyltransferase: upp (ECO111_3222).
UMP <=> Uridine. UTP + Uridine <=> UDP + UMP (R00967). Catalysed by uridine kinase: udk.
UMP <=> Uridine. GTP + Uridine <=> GDP + UMP (R00968, EC 2.7.1.48). Catalysed by uridine kinase: udk.
UMP <=> Uridine. ITP + Uridine <=> IDP + UMP (R00970). Catalysed by uridine kinase: udk.
UMP <=> Uridine. dGTP + Uridine <=> dGDP + UMP (R01880). Catalysed by uridine kinase: udk.
UMP <=> Uridine. dTTP + Uridine <=> dTDP + UMP (R02097). Catalysed by uridine kinase: udk.
UMP <=> Uridine. dCTP + Uridine <=> dCDP + UMP (R02327). Catalysed by uridine kinase: udk.
UMP <=> Uridine. dUTP + Uridine <=> dUDP + UMP (R02332). Catalysed by uridine kinase: udk.
UMP <=> Uracil. UMP + H2O <=> Uracil + D-Ribose 5-phosphate (R12955, EC 3.2.2.10). Catalysed by pyrimidine/purine-5'-nucleotide nucleosidase: ygdH.
Riboflavin <=> FMN. FMN + H2O <=> Riboflavin + Orthophosphate (R00548, EC 3.1.3.102, 3.1.3.2). Catalysed by 4-phytase / acid phosphatase: appA (ECO111_1091); acid phosphatase (class B): aphA (ECO111_4930); FMN hydrolase / 5-amino-6-(5-phospho-D-ribitylamino)uracil phosphatase: ybjI; FMN hydrolase / 5-amino-6-(5-phospho-D-ribitylamino)uracil phosphatase: yigB.
Thiamin diphosphate <=> Thiamin monophosphate. Thiamin diphosphate + H2O <=> Thiamin monophosphate + Orthophosphate (R00615, EC 3.6.1.-). Catalysed by ribosome biogenesis GTPase / thiamine phosphate phosphatase: rsgA.
Thiamin diphosphate <=> Thiamin triphosphate. Thiamin diphosphate + ADP <=> Thiamin triphosphate + AMP (R11319, EC 2.7.4.3). Catalysed by adenylate kinase: adk.
Inositol 1-phosphate <=> myo-Inositol. Inositol 1-phosphate + H2O <=> myo-Inositol + Orthophosphate (R01185, EC 3.1.3.25). Catalysed by myo-inositol-1(or 4)-monophosphatase: suhB.
Menaquinone <=> Menaquinol. Menaquinone + H+ + NADH <=> Menaquinol + NAD+ (R02964, EC 1.6.5.2). Catalysed by NAD(P)H dehydrogenase (quinone): ytfG (ECO111_5098).
2-Polyprenyl-6-methoxyphenol <=> 2-Polyprenyl-6-methoxy-1,4-benzoquinone. 2-Polyprenyl-6-methoxyphenol + Oxygen <=> 2-Polyprenyl-6-methoxy-1,4-benzoquinone + H2O (R08773, EC 1.14.13.-). Catalysed by 2-octaprenyl-6-methoxyphenol hydroxylase: ubiH.
2-Polyprenyl-6-methoxy-1,4-benzoquinone <=> 2-Polyprenyl-3-methyl-6-methoxy-1,4-benzoquinone. 2-Polyprenyl-6-methoxy-1,4-benzoquinone + S-Adenosyl-L-methionine <=> 2-Polyprenyl-3-methyl-6-methoxy-1,4-benzoquinone + S-Adenosyl-L-homocysteine (R08774). Catalysed by demethylmenaquinone methyltransferase / 2-methoxy-6-polyprenyl-1,4-benzoquinol methylase: ubiE.
2-Polyprenyl-3-methyl-6-methoxy-1,4-benzoquinone <=> 2-Polyprenyl-3-methyl-5-hydroxy-6-methoxy-1,4-benzoquinone. 2-Polyprenyl-3-methyl-6-methoxy-1,4-benzoquinone + Reduced acceptor + Oxygen <=> 2-Polyprenyl-3-methyl-5-hydroxy-6-methoxy-1,4-benzoquinone + Acceptor + H2O (R08775, EC 1.14.13.-). Catalysed by 3-demethoxyubiquinol 3-hydroxylase: ubiF.
Links Ubiquinol and Ubiquinone. 2 Ubiquinol + Oxygen + 4 H+ <=> 2 Ubiquinone + 2 H2O + 4 H+ (R11325, EC 7.1.1.7). Catalysed by cytochrome bd ubiquinol oxidase subunit I: cydA (ECO111_0749), appC (ECO111_1089); cytochrome bd ubiquinol oxidase subunit II: cydB (ECO111_0750), appB (ECO111_1090).
Links Ubiquinol and Ubiquinone. 2 Ubiquinol + Oxygen + 8 H+ <=> 2 Ubiquinone + 2 H2O + 8 H+ (R11335, EC 7.1.1.3). Catalysed by cytochrome o ubiquinol oxidase subunit II: cyoA (ECO111_0465); cytochrome o ubiquinol oxidase subunit I: cyoB (ECO111_0464).
meso-2,6-Diaminoheptanedioate <=> UDP-N-acetylmuramoyl-L-alanyl-gamma-D-glutamyl-meso-2,6-diaminopimelate. ATP + UDP-N-acetylmuramoyl-L-alanyl-D-glutamate + meso-2,6-Diaminoheptanedioate <=> ADP + Orthophosphate + UDP-N-acetylmuramoyl-L-alanyl-gamma-D-glutamyl-meso-2,6-diaminopimelate (R02788, EC 6.3.2.13). Catalysed by UDP-N-acetylmuramoyl-L-alanyl-D-glutamate--2,6-diaminopimelate ligase: murE (ECO111_0088).
UDP-N-acetylmuramoyl-L-alanyl-gamma-D-glutamyl-meso-2,6-diaminopimelate <=> UDP-N-acetylmuramoyl-L-alanyl-D-glutamyl-6-carboxy-L-lysyl-D-alanyl-D-alanine. ATP + UDP-N-acetylmuramoyl-L-alanyl-gamma-D-glutamyl-meso-2,6-diaminopimelate + D-Alanyl-D-alanine <=> ADP + Orthophosphate + UDP-N-acetylmuramoyl-L-alanyl-D-glutamyl-6-carboxy-L-lysyl-D-alanyl-D-alanine (R04617, EC 6.3.2.10). Catalysed by UDP-N-acetylmuramoyl-tripeptide--D-alanyl-D-alanine ligase: murF (ECO111_0089).
UDP-N-acetylmuramoyl-L-alanyl-D-glutamyl-6-carboxy-L-lysyl-D-alanyl-D-alanine <=> Undecaprenyl-diphospho-N-acetylmuramoyl-L-alanyl-D-glutamyl-meso-2,6-diaminopimeloyl-D-alanyl-D-alanine. UDP-N-acetylmuramoyl-L-alanyl-D-glutamyl-6-carboxy-L-lysyl-D-alanyl-D-alanine + di-trans,poly-cis-Undecaprenyl phosphate <=> UMP + Undecaprenyl-diphospho-N-acetylmuramoyl-L-alanyl-D-glutamyl-meso-2,6-diaminopimeloyl-D-alanyl-D-alanine (R05630, EC 2.7.8.13). Catalysed by phospho-N-acetylmuramoyl-pentapeptide-transferase: mraY (ECO111_0090).
Undecaprenyl-diphospho-N-acetylmuramoyl-L-alanyl-D-glutamyl-meso-2,6-diaminopimeloyl-D-alanyl-D-alanine <=> Undecaprenyl-diphospho-N-acetylmuramoyl-(N-acetylglucosamine)-L-alanyl-D-glutamyl-meso-2,6-diaminopimeloyl-D-alanyl-D-alanine. Undecaprenyl-diphospho-N-acetylmuramoyl-L-alanyl-D-glutamyl-meso-2,6-diaminopimeloyl-D-alanyl-D-alanine + UDP-N-acetyl-alpha-D-glucosamine <=> Undecaprenyl-diphospho-N-acetylmuramoyl-(N-acetylglucosamine)-L-alanyl-D-glutamyl-meso-2,6-diaminopimeloyl-D-alanyl-D-alanine + UDP (R05032, EC 2.4.1.227). Catalysed by UDP-N-acetylglucosamine--N-acetylmuramyl-(pentapeptide) pyrophosphoryl-undecaprenol N-acetylglucosamine transferase: murG (ECO111_0093).
UDP-glucose <=> D-Glucose 1-phosphate. UDP-glucose + H2O <=> UMP + D-Glucose 1-phosphate (R00287, EC 3.6.1.9). Catalysed by nucleoside triphosphate diphosphatase: mazG.
Sucrose <=> D-Glucose + D-Fructose. Sucrose + H2O <=> D-Fructose + D-Glucose (R00801, EC 3.2.1.26). Catalysed by beta-fructofuranosidase: ECO111_3098.
alpha,alpha-Trehalose <=> D-Glucose. alpha,alpha-Trehalose + H2O <=> 2 D-Glucose (R00010, EC 3.2.1.28). Catalysed by alpha,alpha-trehalase: treA (ECO111_1526), treF (ECO111_4333).
UDP-glucose <=> alpha,alpha'-Trehalose 6-phosphate. UDP-glucose + alpha-D-Glucose 6-phosphate <=> UDP + alpha,alpha'-Trehalose 6-phosphate (R02737, EC 2.4.1.15). Catalysed by trehalose 6-phosphate synthase: otsA (ECO111_2480).
alpha,alpha'-Trehalose 6-phosphate <=> D-Glucose. H2O + alpha,alpha'-Trehalose 6-phosphate <=> D-Glucose + D-Glucose 6-phosphate (R00837, EC 3.2.1.93). Catalysed by trehalose-6-phosphate hydrolase: treC (ECO111_5124).
alpha,alpha'-Trehalose 6-phosphate <=> alpha,alpha-Trehalose. alpha,alpha'-Trehalose 6-phosphate + H2O <=> alpha,alpha-Trehalose + Orthophosphate (R02778, EC 3.1.3.12). Catalysed by trehalose 6-phosphate phosphatase: otsB (ECO111_2481).
UDP-glucose <=> Cellulose. UDP-glucose + Cellulose <=> UDP + Cellulose (R02889, EC 2.4.1.12). Catalysed by cellulose synthase (UDP-forming): bcsA (ECO111_4347).
Cellobiose <=> D-Glucose. Cellobiose + H2O <=> 2 D-Glucose (R00306, EC 3.2.1.21). Catalysed by beta-glucosidase: bglX.
Cellodextrin <=> Cellobiose. Cellodextrin + (n-2) H2O <=> (n-2) D-Glucose + Cellobiose (R02887, EC 3.2.1.21). Catalysed by beta-glucosidase: bglX.
beta-D-Glucoside <=> D-Glucose. beta-D-Glucoside + H2O <=> D-Glucose + ROH (R03527, EC 3.2.1.21). Catalysed by beta-glucosidase: bglX.
D-Glucarate <=> 5-Dehydro-4-deoxy-D-glucarate. D-Glucarate <=> 5-Dehydro-4-deoxy-D-glucarate + H2O (R02752, EC 4.2.1.40). Catalysed by glucarate dehydratase: gudD (ECO111_3512).
5-Dehydro-4-deoxy-D-glucarate <=> 2-Hydroxy-3-oxopropanoate. 5-Dehydro-4-deoxy-D-glucarate <=> Pyruvate + 2-Hydroxy-3-oxopropanoate (R02754, EC 4.1.2.20). Catalysed by 2-dehydro-3-deoxyglucarate aldolase: garL.
D-Glucarate <=> 2-Dehydro-3-deoxy-D-glucarate. D-Glucarate <=> 2-Dehydro-3-deoxy-D-glucarate + H2O (R08056, EC 4.2.1.40). Catalysed by glucarate dehydratase: gudD.
L-Gulonate <=> D-Fructuronate. L-Gulonate + NAD+ <=> D-Fructuronate + NADH + H+ (R10848, EC 1.1.1.380). Catalysed by L-gulonate 5-dehydrogenase: rspB (ECO111_2047).
3-Dehydro-L-gulonate <=> (4R,5S)-4,5,6-Trihydroxy-2,3-dioxohexanoate. 3-Dehydro-L-gulonate + NAD+ <=> (4R,5S)-4,5,6-Trihydroxy-2,3-dioxohexanoate + NADH + H+ (R02637, EC 1.1.1.130). Catalysed by 3-dehydro-L-gulonate 2-dehydrogenase: yiaK (ECO111_4395).
3-Dehydro-L-gulonate <=> (4R,5S)-4,5,6-Trihydroxy-2,3-dioxohexanoate. 3-Dehydro-L-gulonate + NADP+ <=> (4R,5S)-4,5,6-Trihydroxy-2,3-dioxohexanoate + NADPH + H+ (R02639, EC 1.1.1.130). Catalysed by 3-dehydro-L-gulonate 2-dehydrogenase: yiaK.
3-Dehydro-L-gulonate <=> 3-Dehydro-L-gulonate 6-phosphate. 3-Dehydro-L-gulonate + ATP <=> 3-Dehydro-L-gulonate 6-phosphate + ADP (R07127, EC 2.7.1.53). Catalysed by L-xylulokinase: lyx (ECO111_4400).
L-Xylulose <=> L-Xylulose 5-phosphate. ATP + L-Xylulose <=> ADP + L-Xylulose 5-phosphate (R01901, EC 2.7.1.53). Catalysed by L-xylulokinase: lyx.
L-Xylulose <=> L-Xylulose 1-phosphate. ATP + L-Xylulose <=> ADP + L-Xylulose 1-phosphate (R01902, EC 2.7.1.5). Catalysed by rhamnulokinase: rhaB (ECO111_4728).
L-Xylulose 1-phosphate <=> Glycolaldehyde. L-Xylulose 1-phosphate <=> Glycerone phosphate + Glycolaldehyde (R01785, EC 4.1.2.19). Catalysed by rhamnulose-1-phosphate aldolase: rhaD (ECO111_4726).
L-Arabinose <=> L-Ribulose (R01761, EC 5.3.1.4). Catalysed by L-arabinose isomerase: araA (ECO111_0064).
O-Succinyl-L-homoserine <=> 2-Oxobutanoate. O-Succinyl-L-homoserine + H2O <=> 2-Oxobutanoate + Succinate + Ammonia (R00999, EC 2.5.1.48). Catalysed by cystathionine gamma-synthase: metB.
O-Succinyl-L-homoserine <=> L-Homocysteine. O-Succinyl-L-homoserine + Hydrogen sulfide <=> L-Homocysteine + Succinate (R01288, EC 2.5.1.48). Catalysed by cystathionine gamma-synthase: metB.
Phenylacetyl-CoA <=> Phenylacetic acid. Phenylacetyl-CoA + H2O <=> Phenylacetic acid + CoA (R09840, EC 3.1.2.-). Catalysed by acyl-CoA thioesterase: paaI (ECO111_1790).
3-Hydroxyanthranilate <=> Cinnavalininate. 2 3-Hydroxyanthranilate + 4 Oxygen <=> Cinnavalininate + 2 Superoxide + 2 Hydrogen peroxide + 2 H+ (R02670, EC 1.11.1.21, 1.11.1.6). Catalysed by catalase: katE (ECO111_2243); catalase-peroxidase: katG, ECO111_p3-26.
Nicotinate D-ribonucleotide <=> Nicotinate. Nicotinate D-ribonucleotide + Diphosphate + ADP + Orthophosphate <=> Nicotinate + 5-Phospho-alpha-D-ribose 1-diphosphate + ATP + H2O + H+ (R01724, EC 6.3.4.21). Catalysed by nicotinate phosphoribosyltransferase: pncB (ECO111_0999).
Nicotinate <=> Nicotinamide. Nicotinamide + H2O <=> Nicotinate + Ammonia (R01268, EC 3.5.1.19). Catalysed by nicotinamidase/pyrazinamidase: pncA (ECO111_2279).
Nicotinate D-ribonucleotide <=> Deamino-NAD+. Deamino-NAD+ + H2O <=> AMP + Nicotinate D-ribonucleotide (R03004, EC 3.6.1.22, 3.6.1.9). Catalysed by NAD+ diphosphatase: nudC (ECO111_4813); nucleoside triphosphate diphosphatase: mazG.
Nicotinate D-ribonucleotide <=> Nicotinate D-ribonucleoside. Nicotinate D-ribonucleotide + H2O <=> Nicotinate D-ribonucleoside + Orthophosphate (R03346, EC 3.1.3.5). Catalysed by 5'-nucleotidase: nagD; 5'/3'-nucleotidase: surE; 5'-nucleotidase / UDP-sugar diphosphatase: ushA.
Nicotinate D-ribonucleoside <=> Nicotinate. Nicotinate D-ribonucleoside + Orthophosphate <=> Nicotinate + alpha-D-Ribose 1-phosphate + H+ (R02295, EC 2.4.2.1). Catalysed by purine-nucleoside phosphorylase: xapA; purine-nucleoside phosphorylase: deoD.
NAD+ <=> NADP+. ATP + NAD+ <=> ADP + NADP+ (R00104, EC 2.7.1.23). Catalysed by NAD+ kinase: yfjB (ECO111_3335).
NAD+ <=> NADP+. NADPH + NAD+ <=> NADP+ + NADH (R00112, EC 1.6.1.1). Catalysed by NAD(P) transhydrogenase: sthA (ECO111_4787).
NAD+ <=> Nicotinamide. NAD+ + Histone N6-acetyl-L-lysine + H2O <=> Nicotinamide + Histone-L-lysine + O-Acetyl-ADP-ribose + H+ (R10633, EC 2.3.1.286). Catalysed by NAD-dependent protein deacetylase/lipoamidase: cobB (ECO111_1397).
NAD+ <=> Nicotinamide. NAD+ + Protein N6-acetyl-L-lysine + H2O <=> Nicotinamide + Protein lysine + O-Acetyl-ADP-ribose + H+ (R10634, EC 2.3.1.286). Catalysed by NAD-dependent protein deacetylase/lipoamidase: cobB.
NAD+ <=> NADP+. NADPH + NAD+ + H+ <=> NADP+ + NADH + H+ (R13176, EC 7.1.1.1). Catalysed by proton-translocating NAD(P)+ transhydrogenase subunit alpha: pntA (ECO111_2072); proton-translocating NAD(P)+ transhydrogenase subunit beta: pntB (ECO111_2071).
dGDP <=> dGTP. dGTP + Pyruvate <=> dGDP + Phosphoenolpyruvate (R01858, EC 2.7.1.40). Catalysed by pyruvate kinase: pykF, pykA.
dGDP <=> dGMP. ATP + dGMP <=> ADP + dGDP (R02090, EC 2.7.4.8). Catalysed by guanylate kinase: gmk.
dCDP <=> dCMP. ATP + dCMP <=> ADP + dCDP (R01665, EC 2.7.4.25). Catalysed by CMP/dCMP kinase: cmk.
2-(alpha-D-Mannosyl)-3-phosphoglycerate <=> 2-O-(alpha-D-Mannosyl)-D-glycerate. 2-(alpha-D-Mannosyl)-3-phosphoglycerate + H2O <=> 2-O-(alpha-D-Mannosyl)-D-glycerate + Orthophosphate (R05790, EC 3.1.3.70). Catalysed by mannosyl-3-phosphoglycerate phosphatase: yedP (ECO111_2536).
L-Galactonate <=> D-Tagaturonate. L-Galactonate + NAD+ <=> D-Tagaturonate + NADH + H+ (R12146, EC 1.1.1.414). Catalysed by L-galactonate 5-dehydrogenase: yjjN (ECO111_5219).
L-Alanine <=> D-Alanine (R00401, EC 5.1.1.1). Catalysed by alanine racemase: dadX (ECO111_1519), alr (ECO111_4927).
Formate <=> CO2. Formate + NAD+ <=> H+ + CO2 + NADH (R00519, EC 1.17.1.9). Catalysed by formate dehydrogenase major subunit: fdoG (ECO111_4717); formate dehydrogenase iron-sulfur subunit: fdoH (ECO111_4716); formate dehydrogenase subunit gamma: fdoI (ECO111_4715).
Formyl-CoA <=> Oxalyl-CoA. Oxalyl-CoA <=> Formyl-CoA + CO2 (R01908, EC 4.1.1.8). Catalysed by oxalyl-CoA decarboxylase: oxc (ECO111_3109).
Formyl-CoA + Oxalate <=> Oxalyl-CoA + Formate. Formyl-CoA + Oxalate <=> Formate + Oxalyl-CoA (R07290, EC 2.8.3.16). Catalysed by formyl-CoA transferase: frc (ECO111_3110).
L-Arginine <=> D-Arginine (R00567, EC 5.1.1.10). Catalysed by amino-acid racemase: ygeA.
Indole <=> L-Tryptophan. L-Tryptophan + H2O <=> Indole + Pyruvate + Ammonia (R00673, EC 4.1.99.1). Catalysed by tryptophanase: tnaA (ECO111_4535).
Indole <=> L-Tryptophan. L-Serine + Indole <=> L-Tryptophan + H2O (R00674, EC 4.2.1.20). Catalysed by tryptophan synthase alpha chain: trpA; tryptophan synthase beta chain: trpB.
3-Dehydroshikimate <=> Shikimate. Shikimate + NAD+ <=> 3-Dehydroshikimate + NADH + H+ (R06847, EC 1.1.1.282). Catalysed by quinate/shikimate dehydrogenase: ydiB.
Pyridoxal phosphate <=> Pyridoxamine phosphate. Pyridoxamine phosphate + H2O + Oxygen <=> Pyridoxal phosphate + Ammonia + Hydrogen peroxide (R00277, EC 1.4.3.5). Catalysed by pyridoxamine 5'-phosphate oxidase: pdxH.
Pyridoxamine phosphate <=> Pyridoxamine. ATP + Pyridoxamine <=> ADP + Pyridoxamine phosphate (R02493, EC 2.7.1.35). Catalysed by pyridoxine kinase: pdxY, pdxK.
D-Glucono-1,5-lactone <=> D-Glucose. D-Glucose + Ubiquinone <=> D-Glucono-1,5-lactone + Ubiquinol (R06620, EC 1.1.5.2). Catalysed by quinoprotein glucose dehydrogenase: gcd (ECO111_0125).
D-Gluconic acid <=> 6-Phospho-D-gluconate. ATP + D-Gluconic acid <=> ADP + 6-Phospho-D-gluconate (R01737, EC 2.7.1.12). Catalysed by gluconokinase: gntK (ECO111_4247).
2-Dehydro-3-deoxy-D-gluconate <=> (4S)-4,6-Dihydroxy-2,5-dioxohexanoate. 2-Dehydro-3-deoxy-D-gluconate + NAD+ <=> (4S)-4,6-Dihydroxy-2,5-dioxohexanoate + NADH + H+ (R01542, EC 1.1.1.127). Catalysed by 2-dehydro-3-deoxy-D-gluconate 5-dehydrogenase: kduD (ECO111_3571).
O-Phospho-L-serine <=> L-Cysteine. O-Phospho-L-serine + Hydrogen sulfide <=> L-Cysteine + Orthophosphate (R07274, EC 2.5.1.47). Catalysed by cysteine synthase: cysK.
Thiamine <=> Thiamin monophosphate. ATP + Thiamine <=> ADP + Thiamin monophosphate (R02134, EC 2.7.1.89). Catalysed by thiamine kinase: ycfN (ECO111_1383).
Thymine <=> Thymidine. Thymidine + Orthophosphate <=> Thymine + 2-Deoxy-D-ribose 1-phosphate (R01570, EC 2.4.2.2). Catalysed by purine/pyrimidine-nucleoside phosphorylase: yaiE.
Thymidine <=> dTMP. ATP + Thymidine <=> ADP + dTMP (R01567, EC 2.7.1.21). Catalysed by thymidine kinase: tdk (ECO111_1566).
dTTP <=> dTMP. dTTP + H2O <=> dTMP + Diphosphate (R11323, EC 3.6.1.9, 3.6.1.-). Catalysed by nucleoside triphosphate diphosphatase: mazG; nucleoside triphosphate pyrophosphatase: yhdE.
dTMP <=> Thymine. dTMP + H2O <=> Thymine + 2-Deoxy-D-ribose 1-phosphate (R12956, EC 3.2.2.10). Catalysed by pyrimidine/purine-5'-nucleotide nucleosidase: ygdH.
Thymidine <=> dTMP. dTMP + H2O <=> Thymidine + Orthophosphate (R01569, EC 3.1.3.5, 3.1.3.89, 3.1.3.-). Catalysed by 5'-nucleotidase: nagD; 5'/3'-nucleotidase: surE; 5'-nucleotidase: ECO111_4879; 5'-deoxynucleotidase: yfbR; pyrimidine 5'-nucleotidase: yjjG; 5'-nucleotidase / UDP-sugar diphosphatase: ushA.
7,8-Diaminononanoate <=> 8-Amino-7-(carboxyamino)nonanoate. 7,8-Diaminononanoate + CO2 <=> 8-Amino-7-(carboxyamino)nonanoate (R12933, EC 6.3.3.3). Catalysed by dethiobiotin synthetase: bioD, ynfK.
3-Hydroxypimeloyl-CoA <=> 3-Oxopimeloyl-CoA. 3-Hydroxypimeloyl-CoA + NAD+ <=> 3-Oxopimeloyl-CoA + NADH + H+ (R05305, EC 1.1.1.35). Catalysed by 3-hydroxyacyl-CoA dehydrogenase / enoyl-CoA hydratase / 3-hydroxybutyryl-CoA epimerase: yfcX; 3-hydroxyacyl-CoA dehydrogenase / enoyl-CoA hydratase / 3-hydroxybutyryl-CoA epimerase / enoyl-CoA isomerase: fadB.
3-Oxopimeloyl-CoA <=> Glutaryl-CoA. 3-Oxopimeloyl-CoA + CoA <=> Glutaryl-CoA + Acetyl-CoA (R05586, EC 2.3.1.16). Catalysed by acetyl-CoA acyltransferase: yfcY, fadA.
Biotin <=> Biotinyl-5'-AMP. ATP + Biotin <=> Diphosphate + Biotinyl-5'-AMP (R01074, EC 6.3.4.15). Catalysed by BirA family transcriptional regulator, biotin operon repressor / biotin---[acetyl-CoA-carboxylase] ligase: birA (ECO111_4794).
Biotinyl-5'-AMP <=> Holo-[carboxylase]. Biotinyl-5'-AMP + Apo-[carboxylase] <=> AMP + Holo-[carboxylase] (R05145, EC 6.3.4.15). Catalysed by BirA family transcriptional regulator, biotin operon repressor / biotin---[acetyl-CoA-carboxylase] ligase: birA.
Allantoate <=> (S)-Ureidoglycine. Allantoate + H2O <=> (S)-Ureidoglycine + Ammonia + CO2 (R02423, EC 3.5.3.9). Catalysed by allantoate deiminase: allC (ECO111_0548).
(S)-Ureidoglycine <=> (S)-Ureidoglycolate. (S)-Ureidoglycine + H2O <=> (S)-Ureidoglycolate + Ammonia (R05554, EC 3.5.3.26). Catalysed by (S)-ureidoglycine aminohydrolase: ylbA (ECO111_0547).
(S)-Ureidoglycolate <=> Urea. (S)-Ureidoglycolate <=> Glyoxylate + Urea (R00776, EC 4.3.2.3). Catalysed by ureidoglycolate lyase: allA (ECO111_0538).
Urea <=> HCO3-. Urea + 2 H2O <=> HCO3- + 2 Ammonia (R13420, EC 3.5.1.5). Catalysed by urease subunit alpha: ECO111_1229; urease subunit beta: ureB (ECO111_1228); urease subunit gamma: ECO111_1227.
HCO3- <=> CO2. HCO3- + H+ <=> CO2 + H2O (R10092, EC 4.2.1.1). Catalysed by carbonic anhydrase: can (ECO111_0127), cynT (ECO111_0376).
(S)-Ureidoglycolate <=> Oxalureate. (S)-Ureidoglycolate + NAD+ <=> Oxalureate + NADH + H+ (R02935, EC 1.1.1.350). Catalysed by ureidoglycolate dehydrogenase (NAD+): allD (ECO111_0549).
(S)-Ureidoglycolate <=> Oxalureate. (S)-Ureidoglycolate + NADP+ <=> Oxalureate + NADPH + H+ (R02936, EC 1.1.1.154). Catalysed by ureidoglycolate dehydrogenase (NAD+): allD.
Starch <=> Dextrin. Starch <=> Dextrin + Maltose (R02112, EC 3.2.1.1, 3.2.1.133). Catalysed by alpha-amylase: amyA (ECO111_2509), malS (ECO111_4391); cyclomaltodextrinase / maltogenic alpha-amylase / neopullulanase: ECO111_2366.
Cyclomaltodextrin <=> Maltodextrin. Cyclomaltodextrin + H2O <=> Maltodextrin (R03122, EC 3.2.1.54). Catalysed by cyclomaltodextrinase / maltogenic alpha-amylase / neopullulanase: ECO111_2366.
Maltodextrin <=> Maltose. Maltodextrin + H2O <=> Maltose (R11262, EC 3.2.1.1, 3.2.1.133). Catalysed by alpha-amylase: amyA, malS; cyclomaltodextrinase / maltogenic alpha-amylase / neopullulanase: ECO111_2366.
Maltose <=> D-Glucose. Amylose + n D-Glucose <=> n Maltose (R05196, EC 2.4.1.25). Catalysed by 4-alpha-glucanotransferase: malQ.
Tetrahydrobiopterin <=> 7,8-Dihydrobiopterin. Tetrahydrobiopterin + NADP+ <=> 7,8-Dihydrobiopterin + NADPH + H+ (R11765, EC 1.5.1.3). Catalysed by dihydrofolate reductase: folA.
O-Acetyl-L-serine <=> S-Sulfo-L-cysteine. O-Acetyl-L-serine + Thiosulfate <=> S-Sulfo-L-cysteine + Acetate (R03132, EC 2.5.1.144). Catalysed by S-sulfo-L-cysteine synthase (O-acetyl-L-serine-dependent): cysM (ECO111_3150).
Naringenin <=> Naringenin 7-O-beta-D-glucoside. Naringenin 7-O-beta-D-glucoside + H2O <=> Naringenin + beta-D-Glucose (R13081, EC 3.2.1.21). Catalysed by beta-glucosidase: bglX.
N-Acetylneuraminate <=> N-Acetyl-D-mannosamine. N-Acetylneuraminate <=> N-Acetyl-D-mannosamine + Pyruvate (R01811, EC 4.1.3.3). Catalysed by N-acetylneuraminate lyase: nanA (ECO111_4045).
